AGORA 1.03 Enterobacter aerogenes KCTC 2190: Citric acid cycle
Organism: Enterobacter aerogenes KCTC 2190
27 reactions and 44 genes.

reaction | equation | compartment | EC | gene rule | PMID
SUCD4: succinate dehyrdogenase | FADH2 + Ubiquinone-8 <=> FAD + Ubiquinol-8 | cytosol | - | ((g.55.peg.660 or g.55.peg.2215) and (g.55.peg.2331 or g.55.peg.533)) or g.55.peg.2565 or g.55.peg.2488 | -
3CARLPDH: 3-Carboxy-1-hydroxypropyl-ThPP:lipoamide | 3-Carboxy-1-hydroxypropyl-ThPP + lipoamide <=> S-Succinyldihydrolipoamide + Thiamine diphosphate | cytosol | - | g.55.peg.2761 | -
r0163c: 2-oxoglutarate dehydrogenase | 2-Oxoglutarate + H+ + Thiamine diphosphate => 3-Carboxy-1-hydroxypropyl-ThPP + CO2 | cytosol | - | g.55.peg.2761 | -
ACONT: Aconitase | Citrate <=> Isocitrate | cytosol | 4.2.1.3 | 1028307.3.peg.2277 or 1028307.3.peg.4246 | -
ACONTb: aconitase (half-reaction B, Isocitrate hydro-lyase) | cis-Aconitate + H2O <=> Isocitrate | cytosol | 4.2.1.3 | g.55.peg.1456 or (g.55.peg.3089 and g.55.peg.1456) | -
ICDHy: Isocitrate Dehydrogenase (NADP) | Isocitrate + NADP+ => 2-Oxoglutarate + CO2 + NADPH | cytosol | - | 1028307.3.peg.3316 | -
ICL: Isocitrate lyase | Isocitrate => glyoxylate + Succinate | cytosol | 4.1.3.1 | 1028307.3.peg.1643 or 1028307.3.peg.1644 | -
SUCD1: succinate dehydrogenase | FAD + Succinate <=> FADH2 + Fumarate | cytosol | 1.3.5.1 | g.55.peg.2565 or g.55.peg.2488 or ((g.55.peg.660 or g.55.peg.2215) and unknown gene and (g.55.peg.533 or g.55.peg.2331)) or g.55.peg.814 or g.55.peg.2016 or g.55.peg.923 | -
FRD2: fumarate reductase | Fumarate + Menaquinol 8 => Menaquinone 8 + Succinate | cytosol | - | (1028307.3.peg.1832 and 1028307.3.peg.1833) or (1028307.3.peg.2828 and 1028307.3.peg.2829 and 1028307.3.peg.2830 and 1028307.3.peg.2831) | -
MDH3: Malate dehydrogenase (menaquinone 8 as acceptor) | (S)-malate(2-) + Menaquinone 8 => Menaquinol 8 + Oxaloacetate | cytosol | - | 1028307.3.peg.3646 | -
CS: citrate synthase | Acetyl-CoA + H2O + Oxaloacetate => Citrate + CoA + H+ | cytosol | 2.3.3.1, 2.3.3.16, 2.3.3.3 | - | -
ACONTa: aconitase (half-reaction A, Citrate hydro-lyase) | Citrate <=> cis-Aconitate + H2O | cytosol | 4.2.1.3 | g.55.peg.1456 or (g.55.peg.3089 and g.55.peg.1456) | -
CITL: Citrate Lyase | Citrate => acetate + Oxaloacetate | cytosol | 4.1.3.6 | (g.55.peg.1278 or g.55.peg.3926) or (g.55.peg.1675 or g.55.peg.2106) or (g.55.peg.1340 or g.55.peg.4741) | -
MDH: Malate Dehydrogenase | (S)-malate(2-) + NAD+ <=> H+ + NADH + Oxaloacetate | cytosol | 1.1.1.299, 1.1.1.37 | 1028307.3.peg.3484 or 1028307.3.peg.918 | -
OAACLi: ITP oxaloacetate carboxy lyase adding ITP phosphoenolpyruvate forming, irreversible | ITP(3-) + Oxaloacetate => CO2 + IDP(3-) + Phosphoenolpyruvate | cytosol | - | g.55.peg.414 | -
OAASr: Oxaloacetate synthase, reversible | Citrate + CoA + H+ <=> Acetyl-CoA + H2O + Oxaloacetate | cytosol | - | 1028307.3.peg.2827 | -
PPCK: phosphoenolpyruvate carboxykinase | ATP + Oxaloacetate => ADP + CO2 + Phosphoenolpyruvate | cytosol | 4.1.1.49 | 1028307.3.peg.1045 | -
SUCDimq: succinate dehydrogenase (irreversible) (menaquinone8) | Menaquinone 8 + Succinate => Fumarate + Menaquinol 8 | cytosol | - | (1028307.3.peg.1832 and 1028307.3.peg.1833) or (1028307.3.peg.2828 and 1028307.3.peg.2829 and 1028307.3.peg.2830 and 1028307.3.peg.2831) | -
FRD3: fumarate reductase | 2-Demethylmenaquinol 8 + Fumarate => 2-Demethylmenaquinone 8 + Succinate | cytosol | 1.3.99.1 | (1028307.3.peg.1832 and 1028307.3.peg.1833) or (1028307.3.peg.2828 and 1028307.3.peg.2829 and 1028307.3.peg.2830 and 1028307.3.peg.2831) | -
SUCDi: succinate dehydrogenase (irreversible) | Ubiquinone-8 + Succinate => Fumarate + Ubiquinol-8 | cytosol | - | (1028307.3.peg.1832 and 1028307.3.peg.1833) or (1028307.3.peg.2828 and 1028307.3.peg.2829 and 1028307.3.peg.2830 and 1028307.3.peg.2831) | -
FRD7: fumarate reductase | Fumarate + Ubiquinol-8 => Ubiquinone-8 + Succinate | cytosol | - | - | -
SUCOAS: succinyl-CoA synthetase (ADP-forming) | ATP + CoA + Succinate <=> ADP + phosphate + Succinyl-CoA | cytosol | 6.2.1.5 | 1028307.3.peg.2834 or 1028307.3.peg.2835 | -
r0556ci: succinyl-CoA:enzyme N6-(dihydrolipoyl)lysine S-succinyltransferase, irreversible | dihydrolipoamide + Succinyl-CoA => S-Succinyldihydrolipoamide + CoA | cytosol | - | g.55.peg.2145 | -
FUM: Fumarase | Fumarate + H2O <=> (S)-malate(2-) | cytosol | 4.2.1.2 | 1028307.3.peg.3605 or 1028307.3.peg.3608 or 1028307.3.peg.3638 | -
MALFADOi: (S)-Malate:FAD oxidoreductase, irreversible | FAD + (S)-malate(2-) => FADH2 + Oxaloacetate | cytosol | - | g.55.peg.4594 or g.55.peg.2598 | -
MDH2: Malate dehydrogenase (ubiquinone 8 as acceptor) | (S)-malate(2-) + Ubiquinone-8 => Oxaloacetate + Ubiquinol-8 | cytosol | - | 1028307.3.peg.3646 | -
ME1: malic enzyme (NAD) | (S)-malate(2-) + NAD+ => CO2 + NADH + pyruvate | cytosol | 1.1.1.38, 1.1.1.39 | g.55.peg.3831 | -

Genes: g.55.peg.2761, 1028307.3.peg.2277, 1028307.3.peg.4246, g.55.peg.1456, g.55.peg.3089, g.55.peg.1278, g.55.peg.3926, g.55.peg.1675, g.55.peg.2106, g.55.peg.1340, g.55.peg.4741, 1028307.3.peg.1832, 1028307.3.peg.1833, 1028307.3.peg.2828, 1028307.3.peg.2829, 1028307.3.peg.2830, 1028307.3.peg.2831, 1028307.3.peg.3605, 1028307.3.peg.3608, 1028307.3.peg.3638, 1028307.3.peg.3316, 1028307.3.peg.1643, 1028307.3.peg.1644, g.55.peg.4594, g.55.peg.2598, 1028307.3.peg.3484, 1028307.3.peg.918, 1028307.3.peg.3646, g.55.peg.3831, g.55.peg.414, 1028307.3.peg.2827, 1028307.3.peg.1045, g.55.peg.2565, g.55.peg.2488, g.55.peg.660, g.55.peg.2215, g.55.peg.533, g.55.peg.2331, g.55.peg.814, g.55.peg.2016, g.55.peg.923, 1028307.3.peg.2834, 1028307.3.peg.2835, g.55.peg.2145